Metabolic pathways - Nitrosomonas ureae (part 4 of 6)
KEGG pathway nur01100
Organism: Nitrosomonas ureae (Prokaryotes > Bacteria > Betaproteobacteria > Nitrosomonas)
Genes are placed on KEGG's reference pathway by orthology. The organism may not use every step.

De novo pyrimidine biosynthesis, glutamine (+ PRPP) => UMP (module M00051, partly present)
3. N-Carbamoyl-L-aspartate <=> (S)-Dihydroorotate. (S)-Dihydroorotate + H2O <=> N-Carbamoyl-L-aspartate (R01993, EC 3.5.2.3). Catalysed by dihydroorotase: ATY38_00225, ATY38_02130.
4. (S)-Dihydroorotate <=> Orotate. (S)-Dihydroorotate + Quinone <=> Orotate + Hydroquinone (R01868, EC 1.3.5.2). Catalysed by dihydroorotate dehydrogenase: ATY38_05240.
5. Orotate + 5-Phospho-alpha-D-ribose 1-diphosphate <=> Orotidine 5'-phosphate. Orotidine 5'-phosphate + Diphosphate <=> Orotate + 5-Phospho-alpha-D-ribose 1-diphosphate (R01870, EC 2.4.2.10). Catalysed by orotate phosphoribosyltransferase: pyrE (ATY38_10170).
6. Orotidine 5'-phosphate <=> UMP. Orotidine 5'-phosphate <=> UMP + CO2 (R00965, EC 4.1.1.23). Catalysed by orotidine-5'-phosphate decarboxylase: ATY38_05525.

Thiamine biosynthesis, prokaryotes, AIR (+ DXP/glycine) => TMP/TPP (module M00895, partly present)
1. Sulfur-carrier protein <=> Adenylyl-[sulfur-carrier protein]. Reaction R07459. No gene is listed for this step.
2. Adenylyl-[sulfur-carrier protein] <=> Thiocarboxy-[sulfur-carrier protein]. Reaction R07461. No gene is listed for this step.
3. New starting compound: Glycine <=> Iminoglycine. Glycine + Oxygen <=> Iminoglycine + Hydrogen peroxide (R07463, EC 1.4.3.19). Catalysed by glycine oxidase: ATY38_05960.
4. 1-Deoxy-D-xylulose 5-phosphate + Iminoglycine + Thiocarboxy-[sulfur-carrier protein] <=> 2-[(2R,5Z)-2-Carboxy-4-methylthiazol-5(2H)-ylidene]ethyl phosphate. 1-Deoxy-D-xylulose 5-phosphate + Iminoglycine + Thiocarboxy-[sulfur-carrier protein] <=> 2-[(2R,5Z)-2-Carboxy-4-methylthiazol-5(2H)-ylidene]ethyl phosphate + Sulfur-carrier protein + 2 H2O (R10247, EC 2.8.1.10). Catalysed by thiazole synthase: ATY38_13685.
5. 2-[(2R,5Z)-2-Carboxy-4-methylthiazol-5(2H)-ylidene]ethyl phosphate <=> 2-(2-Carboxy-4-methylthiazol-5-yl)ethyl phosphate. Reaction R09977. No gene is listed for this step.
6. New starting compound: Aminoimidazole ribotide <=> 4-Amino-2-methyl-5-(phosphooxymethyl)pyrimidine. Aminoimidazole ribotide + S-Adenosyl-L-methionine <=> 4-Amino-2-methyl-5-(phosphooxymethyl)pyrimidine + 5'-Deoxyadenosine + L-Methionine + Formate + CO (R03472, EC 4.1.99.17). Catalysed by phosphomethylpyrimidine synthase: ATY38_04960.
7. 4-Amino-2-methyl-5-(phosphooxymethyl)pyrimidine <=> 4-Amino-5-hydroxymethyl-2-methylpyrimidine diphosphate. ATP + 4-Amino-2-methyl-5-(phosphooxymethyl)pyrimidine <=> ADP + 4-Amino-5-hydroxymethyl-2-methylpyrimidine diphosphate (R04509, EC 2.7.4.7). Catalysed by hydroxymethylpyrimidine/phosphomethylpyrimidine kinase: ATY38_03100.
8. 4-Amino-5-hydroxymethyl-2-methylpyrimidine diphosphate + 2-(2-Carboxy-4-methylthiazol-5-yl)ethyl phosphate <=> Thiamin monophosphate. 4-Amino-5-hydroxymethyl-2-methylpyrimidine diphosphate + 2-(2-Carboxy-4-methylthiazol-5-yl)ethyl phosphate <=> Thiamin monophosphate + Diphosphate + CO2 (R10712, EC 2.5.1.3). Catalysed by thiamine-phosphate pyrophosphorylase: ATY38_03095.
9. Thiamin monophosphate <=> Thiamin diphosphate. ATP + Thiamin monophosphate <=> ADP + Thiamin diphosphate (R00617, EC 2.7.4.16). Catalysed by thiamine-monophosphate kinase: ATY38_03490.

Pantothenate biosynthesis, valine/L-aspartate => pantothenate (module M00119, partly present)
1. L-Valine <=> 3-Methyl-2-oxobutanoic acid. Reaction R01214 (ATY38_00850), as in step 5 of module M00019.
2. 3-Methyl-2-oxobutanoic acid <=> 2-Dehydropantoate. 5,10-Methylenetetrahydrofolate + 3-Methyl-2-oxobutanoic acid + H2O <=> Tetrahydrofolate + 2-Dehydropantoate (R01226, EC 2.1.2.11). Catalysed by 3-methyl-2-oxobutanoate hydroxymethyltransferase: panB (ATY38_04990).
3. 2-Dehydropantoate <=> (R)-Pantoate. (R)-Pantoate + NADP+ <=> 2-Dehydropantoate + NADPH + H+ (R02472, EC 1.1.1.169). Catalysed by 2-dehydropantoate 2-reductase: ATY38_14350.
4. New starting compound: L-Aspartate <=> beta-Alanine. Reaction R00489. No gene is listed for this step.
5. (R)-Pantoate + beta-Alanine <=> Pantothenate. ATP + (R)-Pantoate + beta-Alanine <=> AMP + Diphosphate + Pantothenate (R02473, EC 6.3.2.1). Catalysed by pantoate--beta-alanine ligase: ATY38_04995.

Pyridoxal phosphate biosynthesis, erythrose-4P => pyridoxal-P (module M00124, partly present)
1. D-Erythrose 4-phosphate <=> 4-Phospho-D-erythronate. Reaction R01825. No gene is listed for this step.
2. 4-Phospho-D-erythronate <=> 2-Oxo-3-hydroxy-4-phosphobutanoate. Reaction R04210. No gene is listed for this step.
3. 2-Oxo-3-hydroxy-4-phosphobutanoate <=> O-Phospho-4-hydroxy-L-threonine. O-Phospho-4-hydroxy-L-threonine + 2-Oxoglutarate <=> 2-Oxo-3-hydroxy-4-phosphobutanoate + L-Glutamate (R05085, EC 2.6.1.52). Catalysed by phosphoserine aminotransferase: ATY38_08485.
4. O-Phospho-4-hydroxy-L-threonine <=> 2-Amino-3-oxo-4-phosphonooxybutyrate. O-Phospho-4-hydroxy-L-threonine + NAD+ <=> 2-Amino-3-oxo-4-phosphonooxybutyrate + NADH + H+ (R05681, EC 1.1.1.262). Catalysed by 4-hydroxythreonine-4-phosphate dehydrogenase: pdxA (ATY38_07420).
5. 2-Amino-3-oxo-4-phosphonooxybutyrate <=> 3-Amino-2-oxopropyl phosphate. 2-Amino-3-oxo-4-phosphonooxybutyrate <=> 3-Amino-2-oxopropyl phosphate + CO2 (R07406, EC 1.1.1.262). Catalysed by 4-hydroxythreonine-4-phosphate dehydrogenase: pdxA.
6. 3-Amino-2-oxopropyl phosphate <=> Pyridoxine phosphate. 3-Amino-2-oxopropyl phosphate + 1-Deoxy-D-xylulose 5-phosphate <=> Pyridoxine phosphate + Orthophosphate + 2 H2O (R05838, EC 2.6.99.2). Catalysed by pyridoxine 5-phosphate synthase: ATY38_08005.
7. Pyridoxine phosphate <=> Pyridoxal phosphate. Reaction R00278. No gene is listed for this step.

Assimilatory sulfate reduction, sulfate => H2S (module M00176, partly present)
1. Sulfate <=> Adenylyl sulfate. ATP + Sulfate <=> Diphosphate + Adenylyl sulfate (R00529, EC 2.7.7.4). Catalysed by bifunctional enzyme CysN/CysC: ATY38_14385; sulfate adenylyltransferase subunit 2: ATY38_14390.
2. Adenylyl sulfate <=> 3'-Phosphoadenylyl sulfate. ATP + Adenylyl sulfate <=> ADP + 3'-Phosphoadenylyl sulfate (R00509, EC 2.7.1.25). Catalysed by bifunctional enzyme CysN/CysC: ATY38_14385.
3. 3'-Phosphoadenylyl sulfate <=> Sulfite. Thioredoxin + 3'-Phosphoadenylyl sulfate <=> Thioredoxin disulfide + Sulfite + Adenosine 3',5'-bisphosphate (R02021, EC 1.8.4.8). Catalysed by phosphoadenosine phosphosulfate reductase: ATY38_02705, ATY38_09765.
4. Sulfite <=> Hydrogen sulfide. Hydrogen sulfide + 3 NADP+ + 3 H2O <=> Sulfite + 3 NADPH + 3 H+ (R00858, EC 1.8.1.2). Catalysed by sulfite reductase (NADPH) hemoprotein beta-component: ATY38_02715.

Adenine ribonucleotide degradation, AMP => Urate (module M00958, partly present)
1. AMP <=> IMP. Reaction R00181. No gene is listed for this step.
2. IMP <=> Inosine. IMP + H2O <=> Inosine + Orthophosphate (R01126, EC 3.1.3.5). Catalysed by 5'/3'-nucleotidase: ATY38_15150.
3. From the substrate of step 1: AMP <=> Adenosine. AMP + H2O <=> Adenosine + Orthophosphate (R00183, EC 3.1.3.5). Catalysed by 5'/3'-nucleotidase: ATY38_15150.
4. Adenosine <=> Inosine. Adenosine + H2O <=> Inosine + Ammonia (R01560, EC 3.5.4.4). Catalysed by purine-nucleoside/S-methyl-5'-thioadenosine phosphorylase / adenosine deaminase: ATY38_07155.
5. Inosine <=> Hypoxanthine. Inosine + Orthophosphate <=> Hypoxanthine + alpha-D-Ribose 1-phosphate (R01863, EC 2.4.2.1). Catalysed by purine-nucleoside/S-methyl-5'-thioadenosine phosphorylase / adenosine deaminase: ATY38_07155.
6. Hypoxanthine <=> Xanthine. Reaction R01768 or R01769. No gene is listed for this step.
7. Xanthine <=> Urate. Reaction R02103 or R02107. No gene is listed for this step.

Tyrosine biosynthesis, chorismate => HPP => tyrosine (module M00025, partly present)
1. Chorismate <=> Prephenate (R01715, EC 5.4.99.5). Catalysed by chorismate mutase / prephenate dehydratase: ATY38_08475.
2. Prephenate <=> 3-(4-Hydroxyphenyl)pyruvate. Prephenate + NAD+ <=> 3-(4-Hydroxyphenyl)pyruvate + CO2 + NADH + H+ (R01728, EC 1.3.1.12). Catalysed by prephenate dehydrogenase: ATY38_08465.
3. 3-(4-Hydroxyphenyl)pyruvate <=> L-Tyrosine. L-Tyrosine + 2-Oxoglutarate <=> 3-(4-Hydroxyphenyl)pyruvate + L-Glutamate (R00734, EC 2.6.1.1, 2.6.1.9). Catalysed by aspartate aminotransferase: ATY38_12735; histidinol-phosphate aminotransferase: ATY38_07365, ATY38_08470.

C1-unit interconversion, prokaryotes (module M00140, partly present)
1. Tetrahydrofolate <=> 5,10-Methylenetetrahydrofolate. Reaction R00945 (glyA), as in step 1 of module M00346.
2. 5,10-Methylenetetrahydrofolate <=> 5,10-Methenyltetrahydrofolate. 5,10-Methylenetetrahydrofolate + NADP+ <=> 5,10-Methenyltetrahydrofolate + NADPH (R01220, EC 1.5.1.5). Catalysed by methylenetetrahydrofolate dehydrogenase (NADP+) / methenyltetrahydrofolate cyclohydrolase: ATY38_12910.
3. 5,10-Methenyltetrahydrofolate <=> 10-Formyltetrahydrofolate. 5,10-Methenyltetrahydrofolate + H2O <=> 10-Formyltetrahydrofolate + H+ (R01655, EC 3.5.4.9). Catalysed by methylenetetrahydrofolate dehydrogenase (NADP+) / methenyltetrahydrofolate cyclohydrolase: ATY38_12910.
4. 10-Formyltetrahydrofolate <=> Tetrahydrofolate. Reaction R00943. No gene is listed for this step.

Isoleucine biosynthesis, pyruvate => 2-oxobutanoate (module M00535, partly present)
1. Pyruvate <=> (R)-2-Methylmalate. Reaction R07399. No gene is listed for this step.
2. (R)-2-Methylmalate <=> 2-Methylmaleate. (R)-2-Methylmalate <=> 2-Methylmaleate + H2O (R03896, EC 4.2.1.35). Catalysed by 3-isopropylmalate/(R)-2-methylmalate dehydratase large subunit: ATY38_01595; 3-isopropylmalate/(R)-2-methylmalate dehydratase small subunit: ATY38_01590.
3. 2-Methylmaleate <=> D-erythro-3-Methylmalate. 2-Methylmaleate + H2O <=> D-erythro-3-Methylmalate (R03898, EC 4.2.1.35). Catalysed by 3-isopropylmalate/(R)-2-methylmalate dehydratase large subunit: ATY38_01595; 3-isopropylmalate/(R)-2-methylmalate dehydratase small subunit: ATY38_01590.
4. D-erythro-3-Methylmalate <=> 2-Oxobutanoate. 2-Oxobutanoate + CO2 + NADH + H+ <=> D-erythro-3-Methylmalate + NAD+ (R00994, EC 1.1.1.85). Catalysed by 3-isopropylmalate dehydrogenase: ATY38_01585.

Fatty acid biosynthesis, initiation (module M00082, partly present)
1. Acetyl-CoA <=> Malonyl-CoA. ATP + Acetyl-CoA + HCO3- <=> ADP + Orthophosphate + Malonyl-CoA (R00742, EC 6.4.1.2). Catalysed by acetyl-CoA carboxylase, biotin carboxylase subunit: ATY38_03995; acetyl-CoA carboxylase carboxyl transferase subunit alpha: ATY38_01365; acetyl-CoA carboxylase carboxyl transferase subunit beta: ATY38_01550; acetyl-CoA carboxylase biotin carboxyl carrier protein: ATY38_04000.
2. Malonyl-CoA <=> Malonyl-[acyl-carrier protein]. Reaction R01626. No gene is listed for this step.
3. From the substrate of step 1: Acetyl-CoA <=> Acetyl-[acyl-carrier protein]. Reaction R01624. No gene is listed for this step.
4. Acetyl-[acyl-carrier protein] + Malonyl-[acyl-carrier protein] <=> Acetoacetyl-[acp]. Reaction R04355 (ATY38_02565), as in step 1 of module M00083.
* Alternative to steps 3-4: Acetyl-CoA + Malonyl-[acyl-carrier protein] <=> Acetoacetyl-[acp]. Acetyl-CoA + Malonyl-[acyl-carrier protein] <=> Acetoacetyl-[acp] + CoA + CO2 (R10707, EC 2.3.1.180). Catalysed by 3-oxoacyl-[acyl-carrier-protein] synthase III: ATY38_02585.

Proline metabolism (module M00972, partly present)
1. L-Ornithine <=> L-Glutamate 5-semialdehyde. L-Ornithine + 2-Oxoglutarate <=> L-Glutamate 5-semialdehyde + L-Glutamate (R00667, EC 2.6.1.13). Catalysed by ornithine--oxo-acid transaminase: ATY38_02365.
2. L-Glutamate 5-semialdehyde <=> (S)-1-Pyrroline-5-carboxylate. L-Glutamate 5-semialdehyde <=> (S)-1-Pyrroline-5-carboxylate + H2O (R03314). Non-enzymatic.
3. (S)-1-Pyrroline-5-carboxylate <=> L-Proline. L-Proline + NAD+ <=> (S)-1-Pyrroline-5-carboxylate + NADH + H+ (R01248, EC 1.5.1.2). Catalysed by pyrroline-5-carboxylate reductase: ATY38_13525. Alternatively: Reaction R01251 (ATY38_13525), as in step 4 of module M00015.
4. L-Proline <=> (S)-1-Pyrroline-5-carboxylate. Reaction R01253. No gene is listed for this step.

Thiamine salvage pathway, HMP/HET => TMP (module M00899, partly present)
1. 5-(2-Hydroxyethyl)-4-methylthiazole <=> 4-Methyl-5-(2-phosphooxyethyl)thiazole. Reaction R04448. No gene is listed for this step.
2. New starting compound: 4-Amino-5-hydroxymethyl-2-methylpyrimidine <=> 4-Amino-2-methyl-5-(phosphooxymethyl)pyrimidine. ATP + 4-Amino-5-hydroxymethyl-2-methylpyrimidine <=> ADP + 4-Amino-2-methyl-5-(phosphooxymethyl)pyrimidine (R03471, EC 2.7.1.49). Catalysed by hydroxymethylpyrimidine/phosphomethylpyrimidine kinase: ATY38_03100.
3. 4-Amino-2-methyl-5-(phosphooxymethyl)pyrimidine <=> 4-Amino-5-hydroxymethyl-2-methylpyrimidine diphosphate. Reaction R04509 (ATY38_03100), as in step 7 of module M00895.
4. 4-Amino-5-hydroxymethyl-2-methylpyrimidine diphosphate + 4-Methyl-5-(2-phosphooxyethyl)thiazole <=> Thiamin monophosphate. 4-Amino-5-hydroxymethyl-2-methylpyrimidine diphosphate + 4-Methyl-5-(2-phosphooxyethyl)thiazole <=> Diphosphate + Thiamin monophosphate (R03223, EC 2.5.1.3). Catalysed by thiamine-phosphate pyrophosphorylase: ATY38_03095.

UDP-MurNAc biosynthesis, anhMurNAc => UDP-MurNAc (module M00996, partly present)
1. 1,6-Anhydro-N-acetyl-beta-muramate <=> N-Acetylmuramic acid 6-phosphate. ATP + 1,6-Anhydro-N-acetyl-beta-muramate + H2O <=> ADP + N-Acetylmuramic acid 6-phosphate (R12755, EC 2.7.1.170). Catalysed by anhydro-N-acetylmuramic acid kinase: ATY38_06360.
2. N-Acetylmuramic acid 6-phosphate <=> N-Acetylmuramate. N-Acetylmuramic acid 6-phosphate + H2O <=> N-Acetylmuramate + Orthophosphate (R11785, EC 3.1.3.105). Catalysed by N-acetyl-D-muramate 6-phosphate phosphatase: ATY38_13570.
3. N-Acetylmuramate <=> N-Acetylmuramic acid alpha-1-phosphate. N-Acetylmuramate + ATP <=> N-Acetylmuramic acid alpha-1-phosphate + ADP (R11024, EC 2.7.1.221). Catalysed by N-acetylmuramate 1-kinase: ATY38_08920.
4. N-Acetylmuramic acid alpha-1-phosphate <=> UDP-N-acetylmuramate. Reaction R11025. No gene is listed for this step.

C10-C20 isoprenoid biosynthesis, bacteria (module M00364, partly present)
1. Dimethylallyl diphosphate + Isopentenyl diphosphate <=> Geranyl diphosphate. Dimethylallyl diphosphate + Isopentenyl diphosphate <=> Diphosphate + Geranyl diphosphate (R01658, EC 2.5.1.1). Catalysed by farnesyl diphosphate synthase: ATY38_07060.
2. Geranyl diphosphate + Isopentenyl diphosphate <=> trans,trans-Farnesyl diphosphate. Geranyl diphosphate + Isopentenyl diphosphate <=> Diphosphate + trans,trans-Farnesyl diphosphate (R02003, EC 2.5.1.10). Catalysed by farnesyl diphosphate synthase: ATY38_07060.
3. trans,trans-Farnesyl diphosphate + Isopentenyl diphosphate <=> Geranylgeranyl diphosphate. Reaction R02061. No gene is listed for this step.

Methionine degradation (module M00035, partly present)
1. L-Methionine <=> S-Adenosyl-L-methionine. Orthophosphate + Diphosphate + S-Adenosyl-L-methionine <=> ATP + L-Methionine + H2O (R00177, EC 2.5.1.6). Catalysed by S-adenosylmethionine synthetase: ATY38_12890.
2. S-Adenosyl-L-methionine <=> S-Adenosyl-L-homocysteine. Reaction R04858. No gene is listed for this step.
3. S-Adenosyl-L-homocysteine <=> L-Homocysteine. S-Adenosyl-L-homocysteine + H2O <=> Adenosine + L-Homocysteine (R00192, EC 3.13.2.1). Catalysed by adenosylhomocysteinase: ATY38_12895.
4. L-Serine + L-Homocysteine <=> L-Cystathionine. Reaction R01290. No gene is listed for this step.

Polyamine biosynthesis, arginine => agmatine => putrescine => spermidine (module M00133, partly present)
1. L-Arginine <=> Agmatine. Reaction R00566. No gene is listed for this step.
2. Agmatine <=> Putrescine. Agmatine + H2O <=> Putrescine + Urea (R01157, EC 3.5.3.11). Catalysed by agmatinase: ATY38_05680.
3. New starting compound: S-Adenosyl-L-methionine <=> S-Adenosylmethioninamine. Reaction R00178. No gene is listed for this step.
4. S-Adenosylmethioninamine + Putrescine <=> Spermidine. S-Adenosylmethioninamine + Putrescine <=> 5'-Methylthioadenosine + Spermidine (R01920, EC 2.5.1.16). Catalysed by spermidine synthase: ATY38_03365.

Acylglycerol degradation (module M00098, partly present)
1. Triacylglycerol <=> 1,2-Diacyl-sn-glycerol. Triacylglycerol + H2O <=> 1,2-Diacyl-sn-glycerol + Fatty acid (R02250, EC 3.1.1.3). Catalysed by triacylglycerol lipase: ATY38_14695.
2. 1,2-Diacyl-sn-glycerol <=> 1-Acylglycerol. 1,2-Diacyl-sn-glycerol + H2O <=> 1-Acylglycerol + Fatty acid (R02687, EC 3.1.1.3). Catalysed by triacylglycerol lipase: ATY38_14695.
3. 1-Acylglycerol <=> Glycerol. Reaction R01351. No gene is listed for this step.

Glycogen degradation, glycogen => glucose-6P (module M00855, partly present)
1. Starch <=> D-Glucose 1-phosphate. Starch + Orthophosphate <=> Amylose + D-Glucose 1-phosphate (R02111, EC 2.4.1.1). Catalysed by glycogen phosphorylase: ATY38_14000; 4-alpha-glucanotransferase: ATY38_06565.
2. D-Glucose 1-phosphate <=> D-Glucose 6-phosphate (R08639, EC 5.4.2.2). Catalysed by phosphomannomutase / phosphoglucomutase: ATY38_00855.

Guanine ribonucleotide degradation, GMP => Urate (module M00959, partly present)
1. GMP <=> Guanosine. GMP + H2O <=> Guanosine + Orthophosphate (R01227, EC 3.1.3.5). Catalysed by 5'/3'-nucleotidase: ATY38_15150.
2. Guanosine <=> Guanine. Guanosine + Orthophosphate <=> Guanine + alpha-D-Ribose 1-phosphate (R02147, EC 2.4.2.1). Catalysed by purine-nucleoside/S-methyl-5'-thioadenosine phosphorylase / adenosine deaminase: ATY38_07155.
3. Guanine <=> Xanthine. Reaction R01676. No gene is listed for this step.
4. Xanthine <=> Urate. Reaction R02103 or R02107. No gene is listed for this step.

Further reactions
* Propanoyl-CoA <=> L-erythro-3-Methylmalyl-CoA. Propanoyl-CoA + Glyoxylate <=> L-erythro-3-Methylmalyl-CoA (R00934, EC 4.1.3.24). Catalysed by malyl-CoA/(S)-citramalyl-CoA lyase: ATY38_03755.
* (3S)-Citramalyl-CoA <=> Acetyl-CoA + Pyruvate (R00237, EC 4.1.3.25). Catalysed by malyl-CoA/(S)-citramalyl-CoA lyase: ATY38_03755.
* trans,trans-Farnesyl diphosphate <=> Presqualene diphosphate. 2 trans,trans-Farnesyl diphosphate <=> Diphosphate + Presqualene diphosphate (R00702, EC 2.5.1.96). Catalysed by 4,4'-diapophytoene synthase: ATY38_00425.
* 2-Hydroxymuconate <=> gamma-Oxalocrotonate (R03966, EC 5.3.2.6). Catalysed by 4-oxalocrotonate tautomerase: ATY38_00940.
* 2-Hydroxy-5-methyl-cis,cis-muconate <=> 2-Oxo-5-methyl-cis-muconate (R05389, EC 5.3.2.6). Catalysed by 4-oxalocrotonate tautomerase: ATY38_00940.
* 3-Oxo-OPC8-CoA <=> OPC6-CoA. OPC6-CoA + Acetyl-CoA <=> CoA + 3-Oxo-OPC8-CoA (R07891, EC 2.3.1.16). Catalysed by acetyl-CoA acyltransferase: ATY38_11135.
* 3-Oxo-OPC6-CoA <=> OPC4-CoA. OPC4-CoA + Acetyl-CoA <=> CoA + 3-Oxo-OPC6-CoA (R07895, EC 2.3.1.16). Catalysed by acetyl-CoA acyltransferase: ATY38_11135.
* 3-Oxo-OPC4-CoA <=> (+)-7-Isojasmonic acid CoA. (+)-7-Isojasmonic acid CoA + Acetyl-CoA <=> CoA + 3-Oxo-OPC4-CoA (R07899, EC 2.3.1.16). Catalysed by acetyl-CoA acyltransferase: ATY38_11135.
* 2-Oxoglutarate <=> L-Glutamate. L-Glutamate + NADP+ + H2O <=> 2-Oxoglutarate + Ammonia + NADPH + H+ (R00248, EC 1.4.1.4). Catalysed by glutamate dehydrogenase (NADP+): ATY38_05170.
* 5'-Methylthioadenosine <=> 5-Methylthio-D-ribose. 5'-Methylthioadenosine + H2O <=> Adenine + 5-Methylthio-D-ribose (R01401, EC 3.2.2.9). Catalysed by adenosylhomocysteine nucleosidase: ATY38_01955.
* 5'-Methylthioadenosine <=> S-Methyl-5-thio-D-ribose 1-phosphate. 5'-Methylthioadenosine + Orthophosphate <=> Adenine + S-Methyl-5-thio-D-ribose 1-phosphate (R01402, EC 2.4.2.28). Catalysed by purine-nucleoside/S-methyl-5'-thioadenosine phosphorylase / adenosine deaminase: ATY38_07155.
* trans-Anhydromevalonate 5-phosphate <=> Isopentenyl phosphate. trans-Anhydromevalonate 5-phosphate <=> Isopentenyl phosphate + CO2 (R12895, EC 4.1.1.126). Catalysed by flavin prenyltransferase: ATY38_15075.
* 5-Oxopentanoate <=> Glutarate. 5-Oxopentanoate + NAD+ + H2O <=> Glutarate + NADH + H+ (R02401, EC 1.2.1.20). Catalysed by succinate-semialdehyde dehydrogenase / glutarate-semialdehyde dehydrogenase: ATY38_06425.
* 1,4-Dihydroxy-2-naphthoyl-CoA <=> 1,4-Dihydroxy-2-naphthoate. 1,4-Dihydroxy-2-naphthoyl-CoA + H2O <=> 1,4-Dihydroxy-2-naphthoate + CoA (R07262, EC 3.1.2.28). Catalysed by 1,4-dihydroxy-2-naphthoyl-CoA hydrolase: ATY38_10610.
* Lipid A disaccharide <=> 2,3,2'3'-Tetrakis(3-hydroxytetradecanoyl)-D-glucosaminyl-1,6-beta-D-glucosamine 1,4'-bisphosphate. ATP + Lipid A disaccharide <=> ADP + 2,3,2'3'-Tetrakis(3-hydroxytetradecanoyl)-D-glucosaminyl-1,6-beta-D-glucosamine 1,4'-bisphosphate (R04657, EC 2.7.1.130). Catalysed by tetraacyldisaccharide 4'-kinase: ATY38_12585.
* D-Ribulose 1-phosphate <=> Glycerone phosphate. D-Ribulose 1-phosphate <=> Glycerone phosphate + Glycolaldehyde (R12696, EC 4.1.2.17). Catalysed by L-fuculose-phosphate aldolase: ATY38_00795.
* Demethylmenaquinol <=> Menaquinol. Demethylmenaquinol + S-Adenosyl-L-methionine <=> Menaquinol + S-Adenosyl-L-homocysteine (R09736, EC 2.1.1.163). Catalysed by demethylmenaquinone methyltransferase / 2-methoxy-6-polyprenyl-1,4-benzoquinol methylase: ATY38_00300.
* Cob(II)yrinate a,c diamide <=> Adenosyl cobyrinate a,c diamide. 2 ATP + 2 Cob(II)yrinate a,c diamide + [Reduced NADPH---hemoprotein reductase] <=> 2 Triphosphate + 2 Adenosyl cobyrinate a,c diamide + [Oxidized NADPH---hemoprotein reductase] (R12184, EC 2.5.1.17). Catalysed by cob(I)alamin adenosyltransferase: ATY38_12850.
* N1-(5-Phospho-alpha-D-ribosyl)-5,6-dimethylbenzimidazole <=> alpha-Ribazole. N1-(5-Phospho-alpha-D-ribosyl)-5,6-dimethylbenzimidazole + H2O <=> alpha-Ribazole + Orthophosphate (R04594, EC 3.1.3.73). Catalysed by alpha-ribazole phosphatase: ATY38_02895.
* 4-Methylbenzyl alcohol <=> p-Tolualdehyde. 4-Methylbenzyl alcohol + NAD+ <=> p-Tolualdehyde + NADH + H+ (R05282, EC 1.1.1.90). Catalysed by aryl-alcohol dehydrogenase: ATY38_06910.
* 2-Methylbenzyl alcohol <=> 2-Methylbenzaldehyde. 2-Methylbenzyl alcohol + NAD+ <=> 2-Methylbenzaldehyde + NADH + H+ (R05348, EC 1.1.1.90). Catalysed by aryl-alcohol dehydrogenase: ATY38_06910.
* 3-Methylbenzyl alcohol <=> 3-Methylbenzaldehyde. 3-Methylbenzyl alcohol + NAD+ <=> 3-Methylbenzaldehyde + NADH + H+ (R05347, EC 1.1.1.90). Catalysed by aryl-alcohol dehydrogenase: ATY38_06910.
* 3-Oxoadipyl-CoA <=> Succinyl-CoA. Succinyl-CoA + Acetyl-CoA <=> CoA + 3-Oxoadipyl-CoA (R00829, EC 2.3.1.16). Catalysed by acetyl-CoA acyltransferase: ATY38_11135.
* Coproporphyrin III <=> Fe-coproporphyrin III. Fe-coproporphyrin III + 2 H+ <=> Coproporphyrin III + Fe2+ (R11329, EC 4.99.1.9). Catalysed by protoporphyrin/coproporphyrin ferrochelatase: ATY38_00140.
* (Z)-But-2-ene-1,2,3-tricarboxylate <=> (2S,3R)-3-Hydroxybutane-1,2,3-tricarboxylate. (2S,3R)-3-Hydroxybutane-1,2,3-tricarboxylate <=> (Z)-But-2-ene-1,2,3-tricarboxylate + H2O (R04425, EC 4.2.1.99). Catalysed by aconitate hydratase A / 2-methylisocitrate dehydratase: acnA.
* L-Leucine <=> 4-Methyl-2-oxopentanoate. L-Leucine + 2-Oxoglutarate <=> 4-Methyl-2-oxopentanoate + L-Glutamate (R01090, EC 2.6.1.42). Catalysed by branched-chain amino acid aminotransferase: ATY38_00850.
* Oxaloacetate <=> L-Aspartate. L-Aspartate + 2-Oxoglutarate <=> Oxaloacetate + L-Glutamate (R00355, EC 2.6.1.1). Catalysed by aspartate aminotransferase: ATY38_12735.
* Pyruvate <=> L-Alanine. L-Alanine + 2-Oxoglutarate <=> Pyruvate + L-Glutamate (R00258, EC 2.6.1.2). Catalysed by alanine-synthesizing transaminase: ATY38_10665.
* Anthraniloyl-CoA <=> 2-Methylquinolin-4-ol. Anthraniloyl-CoA + 2 Malonyl-CoA <=> 2-Methylquinolin-4-ol + 3 CO2 + 3 CoA (R12049, EC 2.3.1.-). Catalysed by acyl carrier protein: ATY38_02570, ATY38_04145, ATY38_11360.
* Indoleglycerol phosphate <=> Indole. Indoleglycerol phosphate <=> Indole + D-Glyceraldehyde 3-phosphate (R02340, EC 4.2.1.20). Catalysed by tryptophan synthase alpha chain: ATY38_01555; tryptophan synthase beta chain: ATY38_01560.
* Nitrite <=> Nitric oxide. Nitric oxide + H2O + Ferricytochrome c <=> Nitrite + Ferrocytochrome c + H+ (R00783, EC 1.7.2.1). Catalysed by nitrite reductase (NO-forming): ATY38_00595.
* Nitrite <=> Nitric oxide. Nitric oxide + H2O + Oxidized azurin <=> Nitrite + Reduced azurin + H+ (R00785, EC 1.7.2.1). Catalysed by nitrite reductase (NO-forming): ATY38_00595.
* Acetate <=> Acetyl-CoA. ATP + Acetate + CoA <=> AMP + Diphosphate + Acetyl-CoA (R00235, EC 6.2.1.1). Catalysed by acetyl-CoA synthetase: ATY38_00720.
* 5,10-Methylenetetrahydrofolate <=> 5-Methyltetrahydrofolate. 5-Methyltetrahydrofolate + NAD+ <=> 5,10-Methylenetetrahydrofolate + NADH + H+ (R07168, EC 1.5.1.54). Catalysed by methylenetetrahydrofolate reductase (NADH): ATY38_12900.
* L-4-Hydroxyphenylglycine + L-Arginine + L-Serine <=> Nocardicin G. 5 ATP + 3 L-4-Hydroxyphenylglycine + L-Arginine + L-Serine + H2O <=> 5 AMP + 5 Diphosphate + Nocardicin G + L-4-Hydroxyphenylglycyl-L-arginine (R10880). Catalysed by MbtH protein: ATY38_13255.
* Thiamin monophosphate <=> Thiamine. Thiamin monophosphate + H2O <=> Thiamine + Orthophosphate (R02135, EC 3.1.3.100). Catalysed by ribosome biogenesis GTPase / thiamine phosphate phosphatase: ATY38_05485.
* 2-trans,6-trans-Farnesal <=> Farnesoic acid. 2-trans,6-trans-Farnesal + NAD+ + H2O <=> Farnesoic acid + NADH + H+ (R08146, EC 1.2.1.3). Catalysed by aldehyde dehydrogenase (NAD+): ATY38_06905.
* L-Threonine <=> 2-Oxobutanoate. L-Threonine <=> 2-Oxobutanoate + Ammonia (R00996, EC 4.3.1.19). Catalysed by threonine dehydratase: ATY38_03865.
* S-Adenosyl-L-homocysteine <=> S-Ribosyl-L-homocysteine. S-Adenosyl-L-homocysteine + H2O <=> S-Ribosyl-L-homocysteine + Adenine (R00194, EC 3.2.2.9). Catalysed by adenosylhomocysteine nucleosidase: ATY38_01955.
* 7,8-Dihydroneopterin 3'-triphosphate <=> 6-Pyruvoyltetrahydropterin. 7,8-Dihydroneopterin 3'-triphosphate <=> 6-Pyruvoyltetrahydropterin + Triphosphate (R04286, EC 4.2.3.12). Catalysed by 6-pyruvoyltetrahydropterin/6-carboxytetrahydropterin synthase: ATY38_12605.
* Ammonia <=> L-Glutamine. ATP + L-Glutamate + Ammonia <=> ADP + Orthophosphate + L-Glutamine (R00253, EC 6.3.1.2). Catalysed by glutamine synthetase: glnA (ATY38_11180).
* (2R)-3-Sulfolactate <=> 3-Sulfopyruvate. (2R)-3-Sulfolactate + NAD+ <=> 3-Sulfopyruvate + NADH + H+ (R07136, EC 1.1.1.37). Catalysed by malate dehydrogenase: ATY38_06300.
* D-glycero-beta-D-manno-Heptose 1,7-bisphosphate <=> D-glycero-beta-D-manno-Heptose 1-phosphate. D-glycero-beta-D-manno-Heptose 1,7-bisphosphate + H2O <=> D-glycero-beta-D-manno-Heptose 1-phosphate + Orthophosphate (R05647, EC 3.1.3.82). Catalysed by D-glycero-D-manno-heptose 1,7-bisphosphate phosphatase: ATY38_04555.
* L-Serine <=> Pyruvate. L-Serine <=> Pyruvate + Ammonia (R00220, EC 4.3.1.17, 4.3.1.19). Catalysed by L-serine dehydratase: ATY38_10625; threonine dehydratase: ATY38_03865.
* 3-Aminopropanal <=> beta-Alanine. 3-Aminopropanal + NAD+ + H2O <=> beta-Alanine + NADH + H+ (R00904, EC 1.2.1.3). Catalysed by aldehyde dehydrogenase (NAD+): ATY38_06905.
* 8-Amino-7-(carboxyamino)nonanoate <=> Dethiobiotin. 8-Amino-7-(carboxyamino)nonanoate + ATP <=> Dethiobiotin + ADP + Orthophosphate (R12934, EC 6.3.3.3). Catalysed by dethiobiotin synthetase: ATY38_08755.
* CDP-4-dehydro-6-deoxy-D-glucose <=> CDP-4-dehydro-3,6-dideoxy-D-glucose. CDP-4-dehydro-3,6-dideoxy-D-glucose + NAD+ + H2O <=> CDP-4-dehydro-6-deoxy-D-glucose + NADH + H+ (R03391, EC 1.17.1.1). Catalysed by CDP-4-dehydro-6-deoxyglucose reductase, E3: ATY38_03600.
* CDP-4-dehydro-6-deoxy-D-glucose <=> CDP-4-dehydro-3,6-dideoxy-D-glucose. CDP-4-dehydro-3,6-dideoxy-D-glucose + NADP+ + H2O <=> CDP-4-dehydro-6-deoxy-D-glucose + NADPH + H+ (R03392, EC 1.17.1.1). Catalysed by CDP-4-dehydro-6-deoxyglucose reductase, E3: ATY38_03600.
* L-Histidine <=> Hercynine. L-Histidine + 3 S-Adenosyl-L-methionine + H+ <=> Hercynine + 3 S-Adenosyl-L-homocysteine (R01169, EC 2.1.1.44). Catalysed by L-histidine Nalpha-methyltransferase: ATY38_12430.
* Decaprenol phosphate + UDP-N-acetyl-D-glucosamine <=> GlcNAc-pyrophosphoryldecaprenol. UDP-N-acetyl-D-glucosamine + Decaprenol phosphate <=> UMP + GlcNAc-pyrophosphoryldecaprenol (R12075, EC 2.7.8.35). Catalysed by UDP-GlcNAc:undecaprenyl-phosphate/decaprenyl-phosphate GlcNAc-1-phosphate transferase: ATY38_04190, ATY38_11665.
* GlcNAc-pyrophosphoryldecaprenol + dTDP-L-rhamnose <=> Rhamnosyl-N-acetyl-glucosaminyl-decaprenyl diphosphate. dTDP-L-rhamnose + GlcNAc-pyrophosphoryldecaprenol <=> dTDP + Rhamnosyl-N-acetyl-glucosaminyl-decaprenyl diphosphate (R12077, EC 2.4.1.289). Catalysed by N-acetylglucosaminyl-diphospho-decaprenol L-rhamnosyltransferase: ATY38_02215.
* 1D-myo-Inositol 3-phosphate <=> myo-Inositol. 1D-myo-Inositol 3-phosphate + H2O <=> myo-Inositol + Orthophosphate (R01187, EC 3.1.3.25). Catalysed by myo-inositol-1(or 4)-monophosphatase: ATY38_04270, ATY38_07230.
* N4-Acetylaminobutanal <=> 4-Acetamidobutanoate. N4-Acetylaminobutanal + NAD+ + H2O <=> 4-Acetamidobutanoate + NADH + H+ (R05050, EC 1.2.1.3). Catalysed by aldehyde dehydrogenase (NAD+): ATY38_06905.
* 3-Deoxy-D-manno-octulosonate <=> CMP-3-deoxy-D-manno-octulosonate. CTP + 3-Deoxy-D-manno-octulosonate <=> Diphosphate + CMP-3-deoxy-D-manno-octulosonate (R03351, EC 2.7.7.38). Catalysed by 3-deoxy-manno-octulosonate cytidylyltransferase (CMP-KDO synthetase): ATY38_02230.
* (S)-Malate <=> Pyruvate + CO2. (S)-Malate + NADP+ <=> Pyruvate + CO2 + NADPH + H+ (R00216, EC 1.1.1.40). Catalysed by malate dehydrogenase (oxaloacetate-decarboxylating)(NADP+): ATY38_09605.
